One subsystem of KBase model GCF_001484065.1, a genome-scale metabolic model of Pannonibacter phragmitetus: 15 reactions and 16 genes.
The model file names no subsystems; reactions are grouped by the subsystem or pathway that their identifiers have in BiGG, VMH, KEGG or MetaCyc, so a group may be only a fragment of its pathway.

1. L-Tyrosine:2-oxoglutarate aminotransferase, EC 2.6.1.1, 2.6.1.5, 2.6.1.57
   2-Oxoglutarate + L-Tyrosine <=> L-Glutamate + p-hydroxyphenylpyruvate  (cytosol)
   Genes: (APZ00_RS23860 and APZ00_RS15390 and APZ00_RS15495 and APZ00_RS13740 and APZ00_RS09020 and APZ00_RS00255 and APZ00_RS16425 and APZ00_RS11585) or APZ00_RS07440
   KEGG R00734

2. 4-Hydroxyphenylpyruvate:oxygen oxidoreductase (hydroxylating,decarboxylating), EC 1.13.11.27
   O2 + p-hydroxyphenylpyruvate <=> CO2 + Homogentisate  (cytosol)
   Genes: APZ00_RS08855 and APZ00_RS24120
   KEGG R02521

3. (1R,6R)-6-hydroxy-2-succinylcyclohexa-2,4-diene-1-carboxylate hydrolyase (2-succinylbenzoate-forming), EC 4.2.1.113
   SHCHC => H2O + Succinylbenzoate  (cytosol)
   KEGG R04031

4. O-Succinylbenzoate:CoA ligase (AMP-forming), EC 6.2.1.26
   ATP + CoA + Succinylbenzoate => PPi + AMP + H+ + Succinylbenzoyl-CoA  (cytosol)
   KEGG R04030

5. O-Succinylbenzoyl-CoA 1,4-dihydroxy-2-naphthoate-lyase, EC 4.1.3.36
   Succinylbenzoyl-CoA => CoA + 1-4-Dihydroxy-2-naphthoate  (cytosol)
   KEGG R04150

6. Chorismate hydroxymutase, EC 5.4.4.2, 5.4.99.6
   Chorismate => Isochorismate  (cytosol)
   KEGG R01717

7. rxn03397_c0, EC 2.1.1.201
   S-Adenosyl-L-methionine + 2-Octaprenyl-6-methoxy-1,4-benzoquinone => S-Adenosyl-homocysteine + H+ + 2-Octaprenyl-3-methyl-6-methoxy-1,4-benzoquinone  (cytosol)
   KEGG R04990

8. 3-demethylubiquinone-9 3-o-methyltransferase, EC 2.1.1.64
   S-Adenosyl-L-methionine + 2-Octaprenyl-3-methyl-5-hydroxy-6-methoxy-1,4-benzoquinone <=> S-Adenosyl-homocysteine + H+ + Ubiquinone-8  (cytosol)
   Genes: APZ00_RS08355
   KEGG R05614

9. S-adenosyl-L-methionine:3-(all-trans-octaprenyl)benzene-1,2-diol 2-O-methyltransferase, EC 2.1.1.222
   S-Adenosyl-L-methionine + 2-Octaprenyl-6-hydroxyphenol <=> S-Adenosyl-homocysteine + H+ + 2-Octaprenyl-6-methoxyphenol  (cytosol)
   Genes: APZ00_RS08355
   KEGG R04988

10. 2-Octaprenyl-3-methyl-6-methoxy-1,4-benzoquinone ,NADPH2:oxygen oxidoreductase, EC 1.14.13.-
   NADPH + O2 + H+ + 2-Octaprenyl-3-methyl-6-methoxy-1,4-benzoquinone => H2O + NADP + 2-Octaprenyl-3-methyl-5-hydroxy-6-methoxy-1,4-benzoquinone  (cytosol)
   KEGG R06146

11. chorismate pyruvate-lyase (4-hydroxybenzoate-forming), EC 4.1.3.40
   Chorismate => Pyruvate + 4-Hydroxybenzoate  (cytosol)
   KEGG R01302

12. solanesyl-diphosphate:4-hydroxybenzoate nonaprenyltransferase, EC 2.5.1.39
   4-Hydroxybenzoate + Solanesyl diphosphate <=> PPi + H+ + Nonaprenyl-4-hydroxybenzoate  (cytosol)
   Genes: APZ00_RS01175
   KEGG R07273

13. all-trans-octaprenyl-diphosphate:4-hydroxybenzoate 3-octaprenyltransferase, EC 2.5.1.-, 2.5.1.39
   4-Hydroxybenzoate + Farnesylfarnesylgeraniol => PPi + H+ + 3-Octaprenyl-4-hydroxybenzoate  (cytosol)
   Genes: APZ00_RS01175
   KEGG R05615

14. 3-octaprenyl-4-hydroxybenzoate carboxy-lyase, EC 4.1.1.-
   H+ + 3-Octaprenyl-4-hydroxybenzoate => CO2 + 2-Octaprenylphenol  (cytosol)
   Genes: APZ00_RS11685 or APZ00_RS11690
   KEGG R04986

15. rxn03394, EC 1.14.13.-
   NADPH + O2 + H+ + 2-Octaprenylphenol => H2O + NADP + 2-Octaprenyl-6-hydroxyphenol  (cytosol)
   Genes: APZ00_RS06255
   KEGG R04987

Genes: APZ00_RS08355, APZ00_RS01175, APZ00_RS23860, APZ00_RS15390, APZ00_RS15495, APZ00_RS13740, APZ00_RS09020, APZ00_RS00255, APZ00_RS16425, APZ00_RS11585, APZ00_RS07440, APZ00_RS08855, APZ00_RS24120, APZ00_RS11685, APZ00_RS11690, APZ00_RS06255

Subsystem: Ubiquinone and other terpenoid-quinone biosynthesis